SRR9220524.asm1 (Gibbons-Lab/2021_microbiome_course_data): Transport, ABC system
Organism: an organism or community that the file does not name
4 reactions and 4 genes.
The model file names no subsystems; reactions are grouped by the subsystem or pathway that their identifiers have in BiGG, VMH, KEGG or MetaCyc, so a group may be only a fragment of its pathway.

1. GABA transport via ABC system  periplasm
   4-Aminobutanoate [periplasm] + ATP [cytosol] + H2O [cytosol] => 4-Aminobutanoate [cytosol] + ADP [cytosol] + H+ [cytosol] + Phosphate [cytosol]
   Genes: k141_59_26

2. D amino valeric acid transport via ABC system  periplasm
   5-Aminopentanoate [periplasm] + ATP [cytosol] + H2O [cytosol] => 5-Aminopentanoate [cytosol] + ADP [cytosol] + H+ [cytosol] + Phosphate [cytosol]
   Genes: k141_60_16

3. Phenylacetaldehyde transport via ABC system  periplasm
   ATP [cytosol] + H2O [cytosol] + Phenylacetaldehyde [periplasm] => ADP [cytosol] + H+ [cytosol] + Phenylacetaldehyde [cytosol] + Phosphate [cytosol]
   Genes: k141_43_191

4. Urea transport via ABC system (periplasm)
   ATP [cytosol] + H2O [cytosol] + Urea [periplasm] => ADP [cytosol] + H+ [cytosol] + Phosphate [cytosol] + Urea [cytosol]
   Genes: k141_3_19